A KEGG organism pathway
Organism: Cardiobacterium hominis (Prokaryotes > Bacteria > other Gammaproteobacteria > Cardiobacterium)
The steps and any description are KEGG's general ones. This genome's genes are matched to them by orthology.
Only part of this genome's gene assignments is listed here. (part 1 of 2)

## Reaction sequence 1
(1) Pyruvate <=> (S)-2-Acetolactate. (S)-2-Acetolactate + CO2 <=> 2 Pyruvate (R00226, EC 2.2.1.6). Catalysed by acetolactate synthase I/II/III large subunit: ilvI (NCTC10426_02155); acetolactate synthase I/III small subunit: ilvH (NCTC10426_02156).
(2) (S)-2-Acetolactate <=> 3-Hydroxy-3-methyl-2-oxobutanoic acid (R05071, EC 1.1.1.86). Catalysed by ketol-acid reductoisomerase: ilvC (NCTC10426_02158).
(3) 3-Hydroxy-3-methyl-2-oxobutanoic acid <=> (R)-2,3-Dihydroxy-3-methylbutanoate. (R)-2,3-Dihydroxy-3-methylbutanoate + NADP+ <=> 3-Hydroxy-3-methyl-2-oxobutanoic acid + NADPH + H+ (R04440, EC 1.1.1.86). Catalysed by ketol-acid reductoisomerase: ilvC.
- Alternative to steps 2-3: (S)-2-Acetolactate => (R)-2,3-Dihydroxy-3-methylbutanoate. (R)-2,3-Dihydroxy-3-methylbutanoate + NADP+ <=> (S)-2-Acetolactate + NADPH + H+ (R04439, EC 1.1.1.86). Catalysed by ketol-acid reductoisomerase: ilvC.
(4) (R)-2,3-Dihydroxy-3-methylbutanoate <=> 3-Methyl-2-oxobutanoic acid. (R)-2,3-Dihydroxy-3-methylbutanoate <=> 3-Methyl-2-oxobutanoic acid + H2O (R04441, EC 4.2.1.9). Catalysed by dihydroxy-acid dehydratase: ilvD (NCTC10426_00196).
(5) 3-Methyl-2-oxobutanoic acid <=> L-Valine. L-Valine + 2-Oxoglutarate <=> 3-Methyl-2-oxobutanoic acid + L-Glutamate (R01214, EC 2.6.1.42). Catalysed by branched-chain amino acid aminotransferase: ilvE (NCTC10426_01843).
(6) New starting compound: 2-Oxobutanoate <=> (S)-2-Aceto-2-hydroxybutanoate. Pyruvate + 2-Oxobutanoate <=> (S)-2-Aceto-2-hydroxybutanoate + CO2 (R08648, EC 2.2.1.6). Catalysed by acetolactate synthase I/II/III large subunit: ilvI; acetolactate synthase I/III small subunit: ilvH.
(7) (S)-2-Aceto-2-hydroxybutanoate <=> (R)-3-Hydroxy-3-methyl-2-oxopentanoate (R05069, EC 1.1.1.86). Catalysed by ketol-acid reductoisomerase: ilvC.
(8) (R)-3-Hydroxy-3-methyl-2-oxopentanoate <=> (R)-2,3-Dihydroxy-3-methylpentanoate. (R)-2,3-Dihydroxy-3-methylpentanoate + NADP+ <=> (R)-3-Hydroxy-3-methyl-2-oxopentanoate + NADPH + H+ (R05068, EC 1.1.1.86). Catalysed by ketol-acid reductoisomerase: ilvC.
(9) (R)-2,3-Dihydroxy-3-methylpentanoate <=> (S)-3-Methyl-2-oxopentanoic acid. (R)-2,3-Dihydroxy-3-methylpentanoate <=> (S)-3-Methyl-2-oxopentanoic acid + H2O (R05070, EC 4.2.1.9). Catalysed by dihydroxy-acid dehydratase: ilvD.
(10) (S)-3-Methyl-2-oxopentanoic acid <=> L-Isoleucine. L-Isoleucine + 2-Oxoglutarate <=> (S)-3-Methyl-2-oxopentanoic acid + L-Glutamate (R02199, EC 2.6.1.42). Catalysed by branched-chain amino acid aminotransferase: ilvE.

## Reaction sequence 2 (genes listed for only part of it)
(1) L-Glutamate <=> L-Glutamyl-tRNA(Glu). tRNA(Glu) + L-Glutamate + ATP <=> L-Glutamyl-tRNA(Glu) + Diphosphate + AMP (R05578, EC 6.1.1.17). Catalysed by glutamyl-tRNA synthetase: gltX (NCTC10426_00350).
(2) L-Glutamyl-tRNA(Glu) <=> (S)-4-Amino-5-oxopentanoate. L-Glutamyl-tRNA(Glu) + NADPH + H+ <=> (S)-4-Amino-5-oxopentanoate + tRNA(Glu) + NADP+ (R04109, EC 1.2.1.70). Catalysed by glutamyl-tRNA reductase: hemA (NCTC10426_00573).
(3) (S)-4-Amino-5-oxopentanoate <=> 5-Aminolevulinate. 5-Aminolevulinate <=> (S)-4-Amino-5-oxopentanoate (R02272, EC 5.4.3.8). Catalysed by glutamate-1-semialdehyde 2,1-aminomutase: hemL (NCTC10426_01222).
(4) 5-Aminolevulinate <=> Porphobilinogen. 2 5-Aminolevulinate <=> Porphobilinogen + 2 H2O (R00036, EC 4.2.1.24). Catalysed by porphobilinogen synthase: hemB (NCTC10426_01963).
(5) Porphobilinogen <=> Hydroxymethylbilane. 4 Porphobilinogen + H2O <=> Hydroxymethylbilane + 4 Ammonia (R00084, EC 2.5.1.61). Catalysed by hydroxymethylbilane synthase: hemC (NCTC10426_01754).
(6) Hydroxymethylbilane <=> Uroporphyrinogen III. Reaction R03165.
(7) Uroporphyrinogen III <=> Coproporphyrinogen III. Uroporphyrinogen III <=> Coproporphyrinogen III + 4 CO2 (R03197, EC 4.1.1.37). Catalysed by uroporphyrinogen decarboxylase: hemE (NCTC10426_00793).
(8) Coproporphyrinogen III <=> Protoporphyrinogen IX. Coproporphyrinogen III + Oxygen <=> Protoporphyrinogen IX + 2 CO2 + 2 H2O (R03220, EC 1.3.3.3). Catalysed by coproporphyrinogen III oxidase: hemF (NCTC10426_02102). Alternatively: Coproporphyrinogen III + 2 S-Adenosyl-L-methionine <=> Protoporphyrinogen IX + 2 CO2 + 2 L-Methionine + 2 5'-Deoxyadenosine (R06895, EC 1.3.98.3). Catalysed by oxygen-independent coproporphyrinogen III oxidase: hemN (NCTC10426_01430).
(9) Protoporphyrinogen IX => Protoporphyrin. Reaction R03222 or R09489 or R12605.
(10) Protoporphyrin <=> Heme. Protoporphyrin + Fe2+ <=> Heme + 2 H+ (R00310, EC 4.98.1.1). Catalysed by protoporphyrin/coproporphyrin ferrochelatase: hemH (NCTC10426_00888).

## Reaction sequence 3
(1) Phosphoenolpyruvate + D-Erythrose 4-phosphate <=> 2-Dehydro-3-deoxy-D-arabino-heptonate 7-phosphate. Phosphoenolpyruvate + D-Erythrose 4-phosphate + H2O <=> 2-Dehydro-3-deoxy-D-arabino-heptonate 7-phosphate + Orthophosphate (R01826, EC 2.5.1.54). Catalysed by 3-deoxy-7-phosphoheptulonate synthase: aroG (NCTC10426_01152).
(2) 2-Dehydro-3-deoxy-D-arabino-heptonate 7-phosphate <=> 3-Dehydroquinate. 2-Dehydro-3-deoxy-D-arabino-heptonate 7-phosphate <=> 3-Dehydroquinate + Orthophosphate (R03083, EC 4.2.3.4). Catalysed by 3-dehydroquinate synthase: aroB (NCTC10426_02264).
(3) 3-Dehydroquinate <=> 3-Dehydroshikimate. 3-Dehydroquinate <=> 3-Dehydroshikimate + H2O (R03084, EC 4.2.1.10). Catalysed by 3-dehydroquinate dehydratase II: aroQ (NCTC10426_01440).
(4) 3-Dehydroshikimate <=> Shikimate. Shikimate + NADP+ <=> 3-Dehydroshikimate + NADPH + H+ (R02413, EC 1.1.1.25). Catalysed by shikimate dehydrogenase: aroE (NCTC10426_01966).
(5) Shikimate <=> Shikimate 3-phosphate. ATP + Shikimate <=> ADP + Shikimate 3-phosphate (R02412, EC 2.7.1.71). Catalysed by shikimate kinase: aroK (NCTC10426_02028).
(6) Shikimate 3-phosphate <=> 5-O-(1-Carboxyvinyl)-3-phosphoshikimate. Phosphoenolpyruvate + Shikimate 3-phosphate <=> Orthophosphate + 5-O-(1-Carboxyvinyl)-3-phosphoshikimate (R03460, EC 2.5.1.19). Catalysed by 3-phosphoshikimate 1-carboxyvinyltransferase: aroA (NCTC10426_00098).
(7) 5-O-(1-Carboxyvinyl)-3-phosphoshikimate <=> Chorismate. 5-O-(1-Carboxyvinyl)-3-phosphoshikimate <=> Chorismate + Orthophosphate (R01714, EC 4.2.3.5). Catalysed by chorismate synthase: aroC (NCTC10426_01660).

## Reaction sequence 4 (genes listed for only part of it)
(1) Chorismate <=> Anthranilate. Chorismate + Ammonia <=> Anthranilate + Pyruvate + H2O (R00985, EC 4.1.3.27). Catalysed by anthranilate synthase component I: trpE (NCTC10426_02365); anthranilate synthase component II: trpG (NCTC10426_01123). Alternatively: Chorismate + L-Glutamine <=> Anthranilate + Pyruvate + L-Glutamate (R00986, EC 4.1.3.27). Catalysed by anthranilate synthase component I: trpE; anthranilate synthase component II: trpG.
(2) Anthranilate <=> N-(5-Phospho-D-ribosyl)anthranilate. Reaction R01073.
(3) N-(5-Phospho-D-ribosyl)anthranilate <=> 1-(2-Carboxyphenylamino)-1-deoxy-D-ribulose 5-phosphate (R03509, EC 5.3.1.24). Catalysed by phosphoribosylanthranilate isomerase: trpF (NCTC10426_00167).
(4) 1-(2-Carboxyphenylamino)-1-deoxy-D-ribulose 5-phosphate <=> Indoleglycerol phosphate. 1-(2-Carboxyphenylamino)-1-deoxy-D-ribulose 5-phosphate <=> Indoleglycerol phosphate + CO2 + H2O (R03508, EC 4.1.1.48). Catalysed by indole-3-glycerol phosphate synthase: trpC (NCTC10426_01837).
(5) Indoleglycerol phosphate <=> L-Tryptophan. L-Serine + Indoleglycerol phosphate <=> L-Tryptophan + D-Glyceraldehyde 3-phosphate + H2O (R02722, EC 4.2.1.20). Catalysed by tryptophan synthase alpha chain: trpA (NCTC10426_00165); tryptophan synthase beta chain: trpB (NCTC10426_00166).

## Reaction sequence 5
(1) 3-Methyl-2-oxobutanoic acid + Acetyl-CoA <=> alpha-Isopropylmalate. alpha-Isopropylmalate + CoA <=> Acetyl-CoA + 3-Methyl-2-oxobutanoic acid + H2O (R01213, EC 2.3.3.13). Catalysed by 2-isopropylmalate synthase: leuA (NCTC10426_01090).
(2) alpha-Isopropylmalate <=> (2R,3S)-3-Isopropylmalate. alpha-Isopropylmalate <=> 2-Isopropylmaleate + H2O (R03968, EC 4.2.1.33). Catalysed by 3-isopropylmalate/(R)-2-methylmalate dehydratase large subunit: leuC (NCTC10426_01767); 3-isopropylmalate/(R)-2-methylmalate dehydratase small subunit: leuD1 (NCTC10426_01766). Then: (2R,3S)-3-Isopropylmalate <=> 2-Isopropylmaleate + H2O (R04001, EC 4.2.1.33). Catalysed by 3-isopropylmalate/(R)-2-methylmalate dehydratase large subunit: leuC; 3-isopropylmalate/(R)-2-methylmalate dehydratase small subunit: leuD1.
(3) (2R,3S)-3-Isopropylmalate => 4-Methyl-2-oxopentanoate. (2R,3S)-3-Isopropylmalate + NAD+ <=> (2S)-2-Isopropyl-3-oxosuccinate + NADH + H+ (R04426, EC 1.1.1.85). Catalysed by 3-isopropylmalate dehydrogenase: leuB (NCTC10426_01765). Then: 4-Methyl-2-oxopentanoate + CO2 <=> (2S)-2-Isopropyl-3-oxosuccinate (R01652). Non-enzymatic.

## Reaction sequence 6
(1) L-Serine <=> O-Acetyl-L-serine. L-Serine + Acetyl-CoA <=> O-Acetyl-L-serine + CoA (R00586, EC 2.3.1.30). Catalysed by serine O-acetyltransferase: cysE (NCTC10426_01274).
(2) O-Acetyl-L-serine + Hydrogen sulfide <=> L-Cysteine. O-Acetyl-L-serine + Hydrogen sulfide <=> L-Cysteine + Acetate (R00897, EC 2.5.1.47). Catalysed by cysteine synthase: cysK (NCTC10426_00412).

## Reaction sequence 7 (genes listed for only part of it)
(1) Dimethylallyl diphosphate + Isopentenyl diphosphate <=> Geranyl diphosphate. Dimethylallyl diphosphate + Isopentenyl diphosphate <=> Diphosphate + Geranyl diphosphate (R01658, EC 2.5.1.1). Catalysed by farnesyl diphosphate synthase: NCTC10426_00669.
(2) Geranyl diphosphate + Isopentenyl diphosphate <=> trans,trans-Farnesyl diphosphate. Geranyl diphosphate + Isopentenyl diphosphate <=> Diphosphate + trans,trans-Farnesyl diphosphate (R02003, EC 2.5.1.10). Catalysed by farnesyl diphosphate synthase: NCTC10426_00669.
(3) trans,trans-Farnesyl diphosphate + Isopentenyl diphosphate <=> Geranylgeranyl diphosphate. Reaction R02061.

## Reaction sequence 8 (genes listed for only part of it)
(1) GTP <=> 2,5-Diamino-6-(5-phospho-D-ribosylamino)pyrimidin-4(3H)-one. GTP + 4 H2O <=> Formate + 2,5-Diamino-6-(5-phospho-D-ribosylamino)pyrimidin-4(3H)-one + 2 Orthophosphate (R00425, EC 3.5.4.25). Catalysed by 3,4-dihydroxy 2-butanone 4-phosphate synthase / GTP cyclohydrolase II: ribBA (NCTC10426_01497).
(2) 2,5-Diamino-6-(5-phospho-D-ribosylamino)pyrimidin-4(3H)-one <=> 5-Amino-6-(5'-phosphoribosylamino)uracil. 2,5-Diamino-6-(5-phospho-D-ribosylamino)pyrimidin-4(3H)-one + H2O <=> 5-Amino-6-(5'-phosphoribosylamino)uracil + Ammonia (R03459, EC 3.5.4.26). Catalysed by diaminohydroxyphosphoribosylaminopyrimidine deaminase / 5-amino-6-(5-phosphoribosylamino)uracil reductase: ribD (NCTC10426_01495).
(3) 5-Amino-6-(5'-phosphoribosylamino)uracil <=> 5-Amino-6-(5'-phospho-D-ribitylamino)uracil. 5-Amino-6-(5'-phospho-D-ribitylamino)uracil + NADP+ <=> 5-Amino-6-(5'-phosphoribosylamino)uracil + NADPH + H+ (R03458, EC 1.1.1.193). Catalysed by diaminohydroxyphosphoribosylaminopyrimidine deaminase / 5-amino-6-(5-phosphoribosylamino)uracil reductase: ribD.
(4) 5-Amino-6-(5'-phospho-D-ribitylamino)uracil <=> 5-Amino-6-(1-D-ribitylamino)uracil. Reaction R07280.
(5) New starting compound: D-Ribulose 5-phosphate <=> L-3,4-Dihydroxybutan-2-one 4-phosphate. D-Ribulose 5-phosphate <=> L-3,4-Dihydroxybutan-2-one 4-phosphate + Formate (R07281, EC 4.1.99.12). Catalysed by 3,4-dihydroxy 2-butanone 4-phosphate synthase / GTP cyclohydrolase II: ribBA.
(6) 5-Amino-6-(1-D-ribitylamino)uracil + L-3,4-Dihydroxybutan-2-one 4-phosphate <=> 6,7-Dimethyl-8-(D-ribityl)lumazine. 5-Amino-6-(1-D-ribitylamino)uracil + L-3,4-Dihydroxybutan-2-one 4-phosphate <=> 6,7-Dimethyl-8-(D-ribityl)lumazine + 2 H2O + Orthophosphate (R04457, EC 2.5.1.78). Catalysed by 6,7-dimethyl-8-ribityllumazine synthase: ribH (NCTC10426_01498).
(7) 6,7-Dimethyl-8-(D-ribityl)lumazine <=> Riboflavin. 2 6,7-Dimethyl-8-(D-ribityl)lumazine <=> Riboflavin + 5-Amino-6-(1-D-ribitylamino)uracil (R00066, EC 2.5.1.9). Catalysed by riboflavin synthase: ribE (NCTC10426_01496).
(8) Riboflavin <=> FMN. ATP + Riboflavin <=> ADP + FMN (R00549, EC 2.7.1.26). Catalysed by riboflavin kinase / FMN adenylyltransferase: ribF (NCTC10426_01170).
(9) FMN <=> FAD. ATP + FMN <=> Diphosphate + FAD (R00161, EC 2.7.7.2). Catalysed by riboflavin kinase / FMN adenylyltransferase: ribF.

## Reaction sequence 9 (genes listed for only part of it)
(1) L-Aspartate <=> 4-Phospho-L-aspartate. ATP + L-Aspartate <=> ADP + 4-Phospho-L-aspartate (R00480, EC 2.7.2.4). Catalysed by aspartate kinase: lysC (NCTC10426_00200).
(2) 4-Phospho-L-aspartate <=> L-Aspartate 4-semialdehyde. L-Aspartate 4-semialdehyde + Orthophosphate + NADP+ <=> 4-Phospho-L-aspartate + NADPH + H+ (R02291, EC 1.2.1.11). Catalysed by aspartate-semialdehyde dehydrogenase: asd (NCTC10426_01815).
(3) L-Aspartate 4-semialdehyde <=> (2S,4S)-4-Hydroxy-2,3,4,5-tetrahydrodipicolinate. L-Aspartate 4-semialdehyde + Pyruvate <=> (2S,4S)-4-Hydroxy-2,3,4,5-tetrahydrodipicolinate + H2O (R10147, EC 4.3.3.7). Catalysed by 4-hydroxy-tetrahydrodipicolinate synthase: dapA (NCTC10426_00084).
(4) (2S,4S)-4-Hydroxy-2,3,4,5-tetrahydrodipicolinate <=> 2,3,4,5-Tetrahydrodipicolinate. 2,3,4,5-Tetrahydrodipicolinate + NAD+ + H2O <=> (2S,4S)-4-Hydroxy-2,3,4,5-tetrahydrodipicolinate + NADH + H+ (R04198, EC 1.17.1.8). Catalysed by 4-hydroxy-tetrahydrodipicolinate reductase: dapB (NCTC10426_01210). Alternatively: 2,3,4,5-Tetrahydrodipicolinate + NADP+ + H2O <=> (2S,4S)-4-Hydroxy-2,3,4,5-tetrahydrodipicolinate + NADPH + H+ (R04199, EC 1.17.1.8). Catalysed by 4-hydroxy-tetrahydrodipicolinate reductase: dapB.
(5) 2,3,4,5-Tetrahydrodipicolinate <=> LL-2,6-Diaminoheptanedioate. Reaction R07613.
(6) LL-2,6-Diaminoheptanedioate <=> meso-2,6-Diaminoheptanedioate (R02735, EC 5.1.1.7). Catalysed by diaminopimelate epimerase: dapF (NCTC10426_00791).
(7) meso-2,6-Diaminoheptanedioate <=> L-Lysine. meso-2,6-Diaminoheptanedioate <=> L-Lysine + CO2 (R00451, EC 4.1.1.20). Catalysed by diaminopimelate decarboxylase: lysA (NCTC10426_01768).

## Reaction sequence 10 (genes listed for only part of it)
(1) L-Glutamyl-tRNA(Glu) <=> (S)-4-Amino-5-oxopentanoate. Reaction R04109 (hemA), as in step 2 of reaction sequence 2.
(2) (S)-4-Amino-5-oxopentanoate <=> 5-Aminolevulinate. Reaction R02272 (hemL), as in step 3 of reaction sequence 2.
(3) 5-Aminolevulinate <=> Porphobilinogen. Reaction R00036 (hemB), as in step 4 of reaction sequence 2.
(4) Porphobilinogen <=> Hydroxymethylbilane. Reaction R00084 (hemC), as in step 5 of reaction sequence 2.
(5) Hydroxymethylbilane <=> Uroporphyrinogen III. Reaction R03165.
(6) Uroporphyrinogen III <=> Precorrin 2. 2 S-Adenosyl-L-methionine + Uroporphyrinogen III <=> 2 S-Adenosyl-L-homocysteine + Precorrin 2 (R03194, EC 2.1.1.107). Catalysed by uroporphyrin-III C-methyltransferase / precorrin-2 dehydrogenase / sirohydrochlorin ferrochelatase: cysG (NCTC10426_00235).
(7) Precorrin 2 <=> Sirohydrochlorin. Precorrin 2 + NAD+ <=> Sirohydrochlorin + NADH + H+ (R03947, EC 1.3.1.76). Catalysed by uroporphyrin-III C-methyltransferase / precorrin-2 dehydrogenase / sirohydrochlorin ferrochelatase: cysG.
(8) Sirohydrochlorin <=> Siroheme. Siroheme + 2 H+ <=> Fe2+ + Sirohydrochlorin (R02864, EC 4.99.1.4). Catalysed by uroporphyrin-III C-methyltransferase / precorrin-2 dehydrogenase / sirohydrochlorin ferrochelatase: cysG.

## Reaction sequence 11 (genes listed for only part of it)
(1) Chorismate <=> 4-Hydroxybenzoate. 4-Hydroxybenzoate + Pyruvate <=> Chorismate (R01302, EC 4.1.3.40). Catalysed by chorismate lyase: ubiC (NCTC10426_00115).
(2) 4-Hydroxybenzoate + all-trans-Polyprenyl diphosphate <=> 4-Hydroxy-3-polyprenylbenzoate. all-trans-Polyprenyl diphosphate + 4-Hydroxybenzoate <=> 4-Hydroxy-3-polyprenylbenzoate + Diphosphate (R05000, EC 2.5.1.39). Catalysed by 4-hydroxybenzoate polyprenyltransferase: ubiA (NCTC10426_00280).
(3) 4-Hydroxy-3-polyprenylbenzoate <=> 2-Polyprenylphenol. Reaction R04985.
(4) 2-Polyprenylphenol <=> 2-Polyprenyl-6-hydroxyphenol. Reaction R08768.
(5) 2-Polyprenyl-6-hydroxyphenol <=> 2-Polyprenyl-6-methoxyphenol. 2-Polyprenyl-6-hydroxyphenol + S-Adenosyl-L-methionine <=> 2-Polyprenyl-6-methoxyphenol + S-Adenosyl-L-homocysteine (R08769, EC 2.1.1.222). Catalysed by 2-polyprenyl-6-hydroxyphenyl methylase / 3-demethylubiquinone-9 3-methyltransferase: ubiG (NCTC10426_01279).
(6) 2-Polyprenyl-6-methoxyphenol <=> 2-Methoxy-6-all-trans-polyprenyl-1,4-benzoquinol. Reaction R12658.
(7) 2-Methoxy-6-all-trans-polyprenyl-1,4-benzoquinol <=> 5-Methoxy-2-methyl-3-(all-trans-polyprenyl)benzene-1,4-diol. S-Adenosyl-L-methionine + 2-Methoxy-6-all-trans-polyprenyl-1,4-benzoquinol <=> S-Adenosyl-L-homocysteine + 5-Methoxy-2-methyl-3-(all-trans-polyprenyl)benzene-1,4-diol (R09737, EC 2.1.1.201). Catalysed by demethylmenaquinone methyltransferase / 2-methoxy-6-polyprenyl-1,4-benzoquinol methylase: ubiE_2 (NCTC10426_02198).
(8) 5-Methoxy-2-methyl-3-(all-trans-polyprenyl)benzene-1,4-diol <=> 3-Demethylubiquinol. Reaction R12067.
(9) 3-Demethylubiquinol <=> Ubiquinol. S-Adenosyl-L-methionine + 3-Demethylubiquinol <=> S-Adenosyl-L-homocysteine + Ubiquinol (R12657, EC 2.1.1.64). Catalysed by 2-polyprenyl-6-hydroxyphenyl methylase / 3-demethylubiquinone-9 3-methyltransferase: ubiG.

## Reaction sequence 12 (genes listed for only part of it)
(1) L-Aspartate <=> 4-Phospho-L-aspartate. Reaction R00480 (lysC), as in step 1 of reaction sequence 9.
(2) 4-Phospho-L-aspartate <=> L-Aspartate 4-semialdehyde. Reaction R02291 (asd), as in step 2 of reaction sequence 9.
(3) L-Aspartate 4-semialdehyde <=> L-Homoserine. L-Homoserine + NAD+ <=> L-Aspartate 4-semialdehyde + NADH + H+ (R01773, EC 1.1.1.3). Catalysed by homoserine dehydrogenase: hom (NCTC10426_01831). Alternatively: L-Homoserine + NADP+ <=> L-Aspartate 4-semialdehyde + NADPH + H+ (R01775, EC 1.1.1.3). Catalysed by homoserine dehydrogenase: hom.
(4) L-Homoserine <=> O-Phospho-L-homoserine. Reaction R01771.
(5) O-Phospho-L-homoserine <=> L-Threonine. O-Phospho-L-homoserine + H2O <=> L-Threonine + Orthophosphate (R01466, EC 4.2.3.1). Catalysed by threonine synthase: thrC (NCTC10426_01829).

## Reaction sequence 13 (genes listed for only part of it)
(1) Ammonia <=> L-Glutamine. ATP + L-Glutamate + Ammonia <=> ADP + Orthophosphate + L-Glutamine (R00253, EC 6.3.1.2). Catalysed by glutamine synthetase: glnA (NCTC10426_00349).
(2) L-Glutamine <=> Carbamoyl phosphate. 2 ATP + L-Glutamine + HCO3- + H2O <=> 2 ADP + Orthophosphate + L-Glutamate + Carbamoyl phosphate (R00575, EC 6.3.5.5). Catalysed by carbamoyl-phosphate synthase large subunit: carB (NCTC10426_02049); carbamoyl-phosphate synthase small subunit: carA (NCTC10426_02106).
(3) Carbamoyl phosphate <=> L-Citrulline. Carbamoyl phosphate + L-Ornithine <=> Orthophosphate + L-Citrulline (R01398, EC 2.1.3.3). Catalysed by ornithine carbamoyltransferase: arcB (NCTC10426_00623).
(4) L-Citrulline <=> N-(L-Arginino)succinate. ATP + L-Citrulline + L-Aspartate <=> AMP + Diphosphate + N-(L-Arginino)succinate (R01954, EC 6.3.4.5). Catalysed by argininosuccinate synthase: argG (NCTC10426_00548).
(5) N-(L-Arginino)succinate <=> L-Arginine. N-(L-Arginino)succinate <=> Fumarate + L-Arginine (R01086, EC 4.3.2.1). Catalysed by argininosuccinate lyase: argH (NCTC10426_01753).
(6) L-Arginine <=> CO2 + Ammonia. Reaction R13308.

## Reaction sequence 14 (genes listed for only part of it)
(1) D-Glucose 1-phosphate <=> ADP-glucose. ATP + D-Glucose 1-phosphate <=> Diphosphate + ADP-glucose (R00948, EC 2.7.7.27). Catalysed by glucose-1-phosphate adenylyltransferase: glgC (NCTC10426_00808).
(2) ADP-glucose <=> Amylose. ADP-glucose + Amylose <=> ADP + Amylose (R02421, EC 2.4.1.21). Catalysed by starch synthase: glgA (NCTC10426_00809).
(3) Amylose <=> Starch (R02110, EC 2.4.1.18). Catalysed by 1,4-alpha-glucan branching enzyme: glgB (NCTC10426_00806).
(4) Starch <=> Maltodextrin. Reaction R11261.
(5) Maltodextrin <=> 1-alpha-D-[(1->4)-alpha-D-Glucosyl](n-1)-alpha-D-glucopyranoside. Reaction R01824.
(6) 1-alpha-D-[(1->4)-alpha-D-Glucosyl](n-1)-alpha-D-glucopyranoside <=> alpha,alpha-Trehalose. Reaction R11256.

## Further reactions
- Acetoacetyl-CoA + Acetyl-CoA <=> (S)-3-Hydroxy-3-methylglutaryl-CoA. (S)-3-Hydroxy-3-methylglutaryl-CoA + CoA <=> Acetyl-CoA + H2O + Acetoacetyl-CoA (R01978, EC 2.3.3.10). Catalysed by hydroxymethylglutaryl-CoA synthase: pksG (NCTC10426_01116).
- Isopentenyl diphosphate <=> Dimethylallyl diphosphate (R01123, EC 5.3.3.2). Catalysed by isopentenyl-diphosphate Delta-isomerase: fni (NCTC10426_01117).
- L-Histidinol <=> L-Histidinal. L-Histidinol + NAD+ <=> L-Histidinal + NADH + H+ (R03012, EC 1.1.1.23). Catalysed by histidinol dehydrogenase: hisD (NCTC10426_01091).
- L-Histidinal <=> L-Histidine. L-Histidinal + H2O + NAD+ <=> L-Histidine + NADH + H+ (R01163, EC 1.1.1.23). Catalysed by histidinol dehydrogenase: hisD.
- 2-Phosphoglycolate <=> Glycolate. 2-Phosphoglycolate + H2O <=> Glycolate + Orthophosphate (R01334, EC 3.1.3.18). Catalysed by phosphoglycolate phosphatase: gph_1 (NCTC10426_01174), gph_4 (NCTC10426_02401).
- Glycine <=> L-Serine. 5,10-Methylenetetrahydrofolate + Glycine + H2O <=> Tetrahydrofolate + L-Serine (R00945, EC 2.1.2.1). Catalysed by glycine hydroxymethyltransferase: glyA2 (NCTC10426_01493).
- Glycine <=> Ammonia. Glycine + Tetrahydrofolate + NAD+ <=> 5,10-Methylenetetrahydrofolate + Ammonia + CO2 + NADH + H+ (R01221, EC 1.4.1.27). Catalysed by glycine cleavage system P protein (glycine dehydrogenase): gcvP (NCTC10426_01666); glycine cleavage system T protein (aminomethyltransferase): gcvT_2 (NCTC10426_00712).
- 1,4-Dihydroxy-2-naphthoate + all-trans-Polyprenyl diphosphate <=> Demethylmenaquinol. all-trans-Polyprenyl diphosphate + 1,4-Dihydroxy-2-naphthoate <=> Demethylmenaquinol + Diphosphate + CO2 (R10757, EC 2.5.1.74). Catalysed by 1,4-dihydroxy-2-naphthoate polyprenyltransferase: menA (NCTC10426_01750).
- Demethylmenaquinol <=> Menaquinol. Demethylmenaquinol + S-Adenosyl-L-methionine <=> Menaquinol + S-Adenosyl-L-homocysteine (R09736, EC 2.1.1.163). Catalysed by demethylmenaquinone methyltransferase / 2-methoxy-6-polyprenyl-1,4-benzoquinol methylase: ubiE_2.
- 3,4-Dihydroxy-L-phenylalanine <=> 4,5-seco-Dopa. 3,4-Dihydroxy-L-phenylalanine + Oxygen <=> 4,5-seco-Dopa (R08836, EC 1.13.11.-). Catalysed by 4,5-DOPA dioxygenase extradiol: ygiD (NCTC10426_00949).
- D-Fructose 6-phosphate <=> D-Mannose 6-phosphate. D-Mannose 6-phosphate <=> D-Fructose 6-phosphate (R00772, EC 5.3.1.8). Catalysed by mannose-6-phosphate isomerase: manA_1 (NCTC10426_00482).
- Indoleglycerol phosphate <=> Indole. Indoleglycerol phosphate <=> Indole + D-Glyceraldehyde 3-phosphate (R02340, EC 4.2.1.20). Catalysed by tryptophan synthase alpha chain: trpA; tryptophan synthase beta chain: trpB.
- L-Methionine <=> S-Adenosyl-L-methionine. Orthophosphate + Diphosphate + S-Adenosyl-L-methionine <=> ATP + L-Methionine + H2O (R00177, EC 2.5.1.6). Catalysed by S-adenosylmethionine synthetase: metK (NCTC10426_01718).
- (S)-Malate <=> Oxaloacetate. (S)-Malate + NAD+ <=> Oxaloacetate + NADH + H+ (R00342, EC 1.1.1.37). Catalysed by malate dehydrogenase: mdh (NCTC10426_00684).
- Chorismate <=> Prephenate (R01715, EC 5.4.99.5). Catalysed by chorismate mutase / prephenate dehydratase: pheA (NCTC10426_00517).
- Prephenate <=> Phenylpyruvate. Prephenate <=> Phenylpyruvate + H2O + CO2 (R01373, EC 4.2.1.51). Catalysed by chorismate mutase / prephenate dehydratase: pheA.
- Phenylpyruvate <=> L-Phenylalanine. L-Phenylalanine + 2-Oxoglutarate <=> Phenylpyruvate + L-Glutamate (R00694, EC 2.6.1.1). Catalysed by aspartate aminotransferase: aspC (NCTC10426_01479).
- L-Arogenate <=> L-Phenylalanine. L-Arogenate <=> L-Phenylalanine + H2O + CO2 (R00691, EC 4.2.1.51). Catalysed by chorismate mutase / prephenate dehydratase: pheA.
- L-Glutamate + L-Cysteine => gamma-L-Glutamyl-L-cysteine. ATP + L-Glutamate + L-Cysteine <=> ADP + Orthophosphate + gamma-L-Glutamyl-L-cysteine (R00894, EC 6.3.2.2). Catalysed by glutamate---cysteine ligase: gshA (NCTC10426_01778).
- trans,trans-Farnesyl diphosphate <=> di-trans,poly-cis-Undecaprenyl diphosphate. trans,trans-Farnesyl diphosphate + 8 Isopentenyl diphosphate <=> di-trans,poly-cis-Undecaprenyl diphosphate + 8 Diphosphate (R06447, EC 2.5.1.31). Catalysed by undecaprenyl diphosphate synthase: uppS (NCTC10426_02121).
- trans,trans-Farnesyl diphosphate <=> all-trans-Octaprenyl diphosphate. trans,trans-Farnesyl diphosphate + 5 Isopentenyl diphosphate <=> all-trans-Octaprenyl diphosphate + 5 Diphosphate (R09248, EC 2.5.1.90). Catalysed by octaprenyl-diphosphate synthase: ispB (NCTC10426_00357).
- Acyl-carrier protein + Malonyl-CoA <=> Malonyl-[acyl-carrier protein]. Malonyl-CoA + Acyl-carrier protein <=> CoA + Malonyl-[acyl-carrier protein] (R01626, EC 2.3.1.39). Catalysed by [acyl-carrier-protein] S-malonyltransferase: fabD (NCTC10426_02407).

The pathway described above: Biosynthesis of secondary metabolites - Cardiobacterium hominis
KEGG pathway chj01110
Class: Pathway map
